Folate metabolism in Staphylococcus aureus subsp aureus Mu50 omega
Subsystem of AGORA2 Staphylococcus aureus subsp aureus Mu50 omega, a genome-scale metabolic model of Staphylococcus aureus subsp aureus Mu50 omega, version 2.01. It holds 24 reactions and 18 genes.

reaction | equation | compartment | EC | gene rule | PMID
ADCS: 4-amino-4-deoxychorismate synthase | chorismate + L-glutamine -> 4-amino-4-deoxychorismate + L-glutamate | cytosol | 2.6.1.85 | 585891.3.721_21.peg or 585891.3.722_22.peg | -
ADCL: 4-aminobenzoate synthase | 4-amino-4-deoxychorismate -> 4-Aminobenzoate + H+ + Pyruvate | cytosol | 4.1.3.38 | 585891.3.723.peg | -
DHPS: dihydropteroate synthase | 2-Amino-4-hydroxy-6-hydroxymethyl-7,8-dihydropteridine + 4-Aminobenzoate -> Dihydropteroate + H2O | cytosol | 2.5.1.15 | C59_RS02715 | -
DHFS: dihydrofolate synthase | ATP + Dihydropteroate + L-glutamate -> ADP + 7,8-Dihydrofolate + H+ + phosphate | cytosol | 6.3.2.12 | 585891.3.1713_11_19.peg | -
DHFOR2: dihydrofolate reductase | 7,8-Dihydrofolate + NADP+ <-> Folate + NADPH | cytosol | 1.5.1.3 | C59_RS07660 | -
DHFR: Dihydrofolate Reductase | 7,8-Dihydrofolate + H+ + NADPH <-> NADP+ + 5,6,7,8-Tetrahydrofolate | cytosol | 1.5.1.3 | 585891.3.1462_12.peg | -
FPGS_tm: TetrahydrofolateL-glutamate gamma-ligase (ADP-forming) | ATP + L-glutamate + 5,6,7,8-Tetrahydrofolate -> ADP + H+ + phosphate + Tetrahydrofolyl-[Glu](2) | cytosol | 6.3.2.17 | 585891.3.1713_11_19.peg | -
FTHFL: Formate-Tetrahydrofolate Ligase | ATP + Formate + 5,6,7,8-Tetrahydrofolate -> 10-Formyltetrahydrofolate + ADP + phosphate | cytosol | 6.3.2.17 | C59_RS09310 | -
FPGS7: Folylpolyglutamate Synthetase (10Fthf) | 10-Formyltetrahydrofolate + ATP + 4 L-glutamate -> 10-formyltetrahydrofolate-[Glu](5) + ADP + 3 H2O + H+ + phosphate | cytosol | 6.3.2.17 | C59_RS08915 and C59_RS08915 | -
MTHFC: Methenyltetrahydrofolate Cyclohydrolase | H2O + 5,10-Methenyltetrahydrofolate <-> 10-Formyltetrahydrofolate + H+ | cytosol | 3.5.4.9 | C59_RS09310 or (C59_RS05670 and C59_RS05670) | -
FOLD3: dihydropteroate synthase | 2-Amino-4-hydroxy-6-hydroxymethyl-7,8-dihydropteridine diphosphate + 4-Aminobenzoate -> Dihydropteroate + Diphosphate | cytosol | 2.5.1.15 | 585891.3.518.peg | -
AKP1: alkaline phosphatase (Dihydroneopterin) | 7,8-dihydroneopterin 3-triphosphate(4-) + 3 H2O -> Dihydroneopterin + 2 H+ + 3 phosphate | cytosol | 3.1.3.1 | C59_RS14430 | -
DHNPA: dihydroneopterin aldolase | Dihydroneopterin -> 2-Amino-4-hydroxy-6-hydroxymethyl-7,8-dihydropteridine + glycolaldehyde | cytosol | 4.1.2.25 | 585891.3.519_7.peg | -
HPPK: 2-amino-4-hydroxy-6-hydroxymethyldihydropteridine diphosphokinase | 2-Amino-4-hydroxy-6-hydroxymethyl-7,8-dihydropteridine + ATP -> 2-Amino-4-hydroxy-6-hydroxymethyl-7,8-dihydropteridine diphosphate + AMP + H+ | cytosol | 2.7.6.3 | 585891.3.520.peg | -
DAPMDH: Meso-diaminopimelate D-dehydrogenase | meso-2,6-Diaminoheptanedioate + H2O + NADP+ <-> H+ + L-2-Amino-6-oxopimelate + NADPH + Ammonium | cytosol | 1.4.1.16 | 585891.3.1436.peg | -
DNTPPA: Dihydroneopterin triphosphate pyrophosphatase | 7,8-dihydroneopterin 3-triphosphate(4-) + H2O -> Dihydroneopterin monophosphate + H+ + Diphosphate | cytosol | 3.6.1.- | - | -
DNMPPA: Dihydroneopterin monophosphate dephosphorylase | Dihydroneopterin monophosphate + H2O -> Dihydroneopterin + phosphate | cytosol | 3.6.1.- | - | -
FTHFCL: 5-Formethyltetrahydrofolate Cyclo-Ligase | 5-formyltetrahydrofolate(2-) + ATP -> ADP + 5,10-Methenyltetrahydrofolate + phosphate | cytosol | 6.3.3.2 | C59_RS08335 | -
MTHFD: Methylenetetrahydrofolate Dehydrogenase (NADP) | 5,10-Methylenetetrahydrofolate + NADP+ <-> 5,10-Methenyltetrahydrofolate + NADPH | cytosol | 1.5.1.5 | C59_RS05670 and C59_RS05670 | -
METFR: methylenetetrahydrofolate reductase NADPH2 | 5-Methyltetrahydrofolate + NADP+ <-> 2 H+ + 5,10-Methylenetetrahydrofolate + NADPH | cytosol | 1.5.1.20 | C59_RS01860 | -
r0120: GTP 7, 8-8, 9-Dihydrolase | GTP + H2O -> Formamidopyrimidine nucleoside triphosphate | cytosol | 3.5.4.16 | C59_RS03050 | -
r0775: Formamidopyrimidine Nucleoside Triphosphate 7, 8-8, 9-Dihydrolase | Formamidopyrimidine nucleoside triphosphate + H2O -> 2,5-Diaminopyrimidine nucleoside triphosphate + Formate + H+ | cytosol | 3.5.4.16 | C59_RS03050 | -
r0777: GTP 7, 8-8, 9-Dihydrolase | 2,5-Diaminopyrimidine nucleoside triphosphate -> 2,5-Diamino-6-(5-triphosphoryl-3,4-trihydroxy-2-oxopentyl)- amino-4-oxopyrimidine | cytosol | 3.5.4.16 | C59_RS03050 | -
r0708: 2-Amino-4-Hydroxy-6- (Erythro-1, 2, 3-Trihydroxypropyl) Dihydropteridine Triphosphate 7, 8-8, 9-Dihydrolase | 7,8-dihydroneopterin 3-triphosphate(4-) + H2O -> 2,5-Diamino-6-(5-triphosphoryl-3,4-trihydroxy-2-oxopentyl)- amino-4-oxopyrimidine | cytosol | 3.5.4.16 | C59_RS03050 | -

Genes: 585891.3.723.peg, 585891.3.721_21.peg, 585891.3.722_22.peg, C59_RS14430, 585891.3.1436.peg, C59_RS07660, 585891.3.1462_12.peg, 585891.3.1713_11_19.peg, 585891.3.519_7.peg, C59_RS02715, 585891.3.518.peg, C59_RS08915, C59_RS08335, C59_RS09310, 585891.3.520.peg, C59_RS01860, C59_RS05670, C59_RS03050